m9-EX_glc_e:7.44Context_Model (extrevaro/e-merlin): PHAs Metabolism
Organism: Pseudomonas putida KT2440
150 reactions and 11 genes.
The model file names no subsystems; reactions are grouped by the subsystem or pathway that their identifiers have in BiGG, VMH, KEGG or MetaCyc, so a group may be only a fragment of its pathway.

1. 3 Hydroxyacyl ACPCoA Transacylase
   (R)-3-Hydroxydecanoyl-[acyl-carrier protein] + Coenzyme A ⇌ Acyl carrier protein + (R)-Hydroxydecanoyl-CoA  (cytosol)
   Genes: PP_1408

2. 3 Hydroxyacyl ACPCoA Transacylase
   (R)-3-Hydroxydodecanoyl-[acyl-carrier protein] + Coenzyme A ⇌ Acyl carrier protein + (R)-3-Hydroxydodecanoyl-CoA  (cytosol)
   Genes: PP_1408

3. 3 Hydroxyacyl ACPCoA Transacylase
   (R)-3-hydroxy-cis-dodec-5-enoyl-[acyl-carrier protein] + Coenzyme A ⇌ Acyl carrier protein + (R)-Hydroxydodecanoyl-5-en-CoA  (cytosol)
   Genes: PP_1408

4. 3 Hydroxyacyl ACPCoA Transacylase
   (R)-3-Hydroxytetradecanoyl-[acyl-carrier protein] + Coenzyme A ⇌ Acyl carrier protein + (R)-3-hydroxytetradecanoyl-coa  (cytosol)
   Genes: PP_1408

5. 3 Hydroxyacyl ACPCoA Transacylase
   (R)-3-hydroxy-cis-myristol-7-eoyl-[acyl-carrier protein] + Coenzyme A ⇌ Acyl carrier protein + (R)-3-hydroxy-cis-myristol-7-eoyl-CoA  (cytosol)
   Genes: PP_1408

6. 3 Hydroxyacyl ACPCoA Transacylase
   (R)-3-Hydroxyhexanoyl-[acyl-carrier protein] + Coenzyme A ⇌ Acyl carrier protein + (R)-Hydroxyhexanoyl-CoA  (cytosol)
   Genes: PP_1408

7. 3 Hydroxyacyl ACPCoA Transacylase
   (R)-3-Hydroxyoctanoyl-[acyl-carrier protein] + Coenzyme A ⇌ Acyl carrier protein + (R)-Hydroxyoctanoyl-CoA  (cytosol)
   Genes: PP_1408

8. Poly  3 hydroxyalkanoate  polymerase
   Pre existent Polyhydroxyalkanoate granule + (R)-Hydroxyoctanoyl-CoA → C80 Medium chain length aliphatic Polyhydroxyalkanoate + Coenzyme A  (cytosol)
   Genes: PP_5003 or PP_5005

9. Poly 3 hydroxyalkanoate depolymerase  C80
   C80 Medium chain length aliphatic Polyhydroxyalkanoate + H2O → Pre existent Polyhydroxyalkanoate granule + 3 hydroxyoctanoic acid + H+  (cytosol)
   Genes: PP_5004

10. Poly  3 hydroxyalkanoate  polymerase
   Pre existent Polyhydroxyalkanoate granule + (R)-Hydroxydecanoyl-CoA → C100 Medium chain length aliphatic Polyhydroxyalkanote + Coenzyme A  (cytosol)
   Genes: PP_5003 or PP_5005

11. Poly 3 hydroxyalkanoate depolymerase  C100
   C100 Medium chain length aliphatic Polyhydroxyalkanote + H2O → Pre existent Polyhydroxyalkanoate granule + 3 hydroxydecanoic acid + H+  (cytosol)
   Genes: PP_5004

12. Poly  3 hydroxyalkanoate  polymerase
   Pre existent Polyhydroxyalkanoate granule + 3 Hydroxy 4Z decenoyl CoA → C101 Medium chain length aliphatic Polyhydroxyalkanote + Coenzyme A  (cytosol)
   Genes: PP_5003 or PP_5005

13. Poly 3 hydroxyalkanoate depolymerase  C101
   C101 Medium chain length aliphatic Polyhydroxyalkanote + H2O → Pre existent Polyhydroxyalkanoate granule + 3 Hydroxy 4Z decenic acid + H+  (cytosol)
   Genes: PP_5004

14. Poly  3 hydroxyalkanoate  polymerase
   Pre existent Polyhydroxyalkanoate granule + (R)-3-Hydroxydodecanoyl-CoA → C120 Medium chain length Polyhydroxyalkanoate + Coenzyme A  (cytosol)
   Genes: PP_5003

15. Poly 3 hydroxyalkanoate depolymerase  C120
   C120 Medium chain length Polyhydroxyalkanoate + H2O → Pre existent Polyhydroxyalkanoate granule + 3 Hydroxydodecanoic acid + H+  (cytosol)
   Genes: PP_5004

16. Poly  3 hydroxyalkanoate  polymerase
   Pre existent Polyhydroxyalkanoate granule + (R)-Hydroxydodecanoyl-5-en-CoA → C121 Medium chain length Polylydroxyalkanoate + Coenzyme A  (cytosol)
   Genes: PP_5003

17. Poly 3 hydroxyalkanoate depolymerase  C121
   C121 Medium chain length Polylydroxyalkanoate + H2O → Pre existent Polyhydroxyalkanoate granule + 3 Hydroxydodecanoic 5 en acid + H+  (cytosol)
   Genes: PP_5004

18. Poly  3 hydroxyalkanoate  polymerase
   Pre existent Polyhydroxyalkanoate granule + 3 hydroxy 6Z dodedecenyl CoA → C121d5 Medium chain length Polyhydroxyalkanoate + Coenzyme A  (cytosol)
   Genes: PP_5003

19. Poly 3 hydroxyalkanoate depolymerase  C121d6
   C121d5 Medium chain length Polyhydroxyalkanoate + H2O → Pre existent Polyhydroxyalkanoate granule + 3 Hydroxydodecanoic 6 en acid + H+  (cytosol)
   Genes: PP_5004

20. Poly  3 hydroxyalkanoate  polymerase
   Pre existent Polyhydroxyalkanoate granule + (R)-3-hydroxytetradecanoyl-coa → C140 Medium chain length Polylydroxyalkanoate + Coenzyme A  (cytosol)
   Genes: PP_5003

21. Poly 3 hydroxyalkanoate depolymerase  C140
   C140 Medium chain length Polylydroxyalkanoate + H2O → Pre existent Polyhydroxyalkanoate granule + 3 Hydroxytetradecanoic acid + H+  (cytosol)
   Genes: PP_5004

22. Poly  3 hydroxyalkanoate  polymerase
   Pre existent Polyhydroxyalkanoate granule + (R)-3-hydroxy-cis-myristol-7-eoyl-CoA → C141 Medium chain length Polyhydroxyalkanoate + Coenzyme A  (cytosol)
   Genes: PP_5003

23. Poly 3 hydroxyalkanoate depolymerase  C141
   C141 Medium chain length Polyhydroxyalkanoate + H2O → Pre existent Polyhydroxyalkanoate granule + 3 hydroxy cis myristol 7 en + H+  (cytosol)
   Genes: PP_5004

24. Poly  3 hydroxyalkanoate  polymerase
   Pre existent Polyhydroxyalkanoate granule + 3 hydroxy 5Z tetradecenyl CoA → C141 Medium chain length Polyhydroxyalkanoate cis 5 + Coenzyme A  (cytosol)
   Genes: PP_5003

25. Poly 3 hydroxyalkanoate depolymerase  C141
   C141 Medium chain length Polyhydroxyalkanoate cis 5 + H2O → Pre existent Polyhydroxyalkanoate granule + 3 hydroxy 5Z tetradecenic acid + H+  (cytosol)
   Genes: PP_5004

26. Poly  3 hydroxyalkanoate  polymerase
   Pre existent Polyhydroxyalkanoate granule + 3 hydroxy 5Z 8Z tetradecedienyl CoA → C142 Medium chain length Polyhydroxyalkanoate + Coenzyme A  (cytosol)
   Genes: PP_5003

27. Poly 3 hydroxyalkanoate depolymerase  C142
   C142 Medium chain length Polyhydroxyalkanoate + H2O → Pre existent Polyhydroxyalkanoate granule + 3 hydroxy 5Z 8Z tetradecedienic acid + H+  (cytosol)
   Genes: PP_5004

28. Poly  3 hydroxyalkanoate  polymerase
   Pre existent Polyhydroxyalkanoate granule + (R)-Hydroxyhexanoyl-CoA → C60 Medium chain length aliphatic Polyhydroxyalkanoate + Coenzyme A  (cytosol)
   Genes: PP_5003 or PP_5005

29. Poly 3 hydroxyalkanoate depolymerase  C60
   C60 Medium chain length aliphatic Polyhydroxyalkanoate + H2O → Pre existent Polyhydroxyalkanoate granule + 3 hydroxyhexanoic acid + H+  (cytosol)
   Genes: PP_5004

30. Poly  3 hydroxyalkanoate  polymerase  R 3 Hydroxybutanoyl CoA
   (R)-3-Hydroxybutyryl-CoA + Pre existent Polyhydroxyalkanoate granule → C40 Medium chain length aliphatic Polyhydroxyalcanoate + Coenzyme A  (cytosol)
   Genes: PP_5003 or PP_5005

31. Poly 3 hydroxyalkanoate depolymerase  C40
   C40 Medium chain length aliphatic Polyhydroxyalcanoate + H2O → Pre existent Polyhydroxyalkanoate granule + (R)-3-Hydroxybutanoate + H+  (cytosol)
   Genes: PP_5004

32. Poly  3 hydroxyalkanoate  polymerase  R 3 Hydroxypentanoyl CoA
   Pre existent Polyhydroxyalkanoate granule + 3 Hydroxpypentoyl CoA → C50 Medium chain length aliphatic Polyhydroxyalkanoate + Coenzyme A  (cytosol)
   Genes: PP_5003 or PP_5005

33. Poly 3 hydroxyalkanoate depolymerase  C50
   C50 Medium chain length aliphatic Polyhydroxyalkanoate + H2O → Pre existent Polyhydroxyalkanoate granule + 3 Hydroxypentanoic acid + H+  (cytosol)
   Genes: PP_5004

34. Poly  3 hydroxyalkanoate  polymerase  R 3 Hydroxyheptanoyl CoA
   Pre existent Polyhydroxyalkanoate granule + 3 Hydroxyheptanoyl CoA → C70 Medium chain length aliphatic Polyhydroxyalkanoate + Coenzyme A  (cytosol)
   Genes: PP_5003 or PP_5005

35. Poly 3 hydroxyalkanoate depolymerase  C70
   C70 Medium chain length aliphatic Polyhydroxyalkanoate + H2O → Pre existent Polyhydroxyalkanoate granule + 3 hydroxyheptanoic acid + H+  (cytosol)
   Genes: PP_5004

36. Poly  3 hydroxyalkanoate  polymerase  R 3 Hydroxynonanoyl CoA
   Pre existent Polyhydroxyalkanoate granule + 3 Hydroxynonanoyl CoA → C90 Medium chain length aliphatic Polyhydroxyalkanoate + Coenzyme A  (cytosol)
   Genes: PP_5003 or PP_5005

37. Poly 3 hydroxyalkanoate depolymerase  C90
   C90 Medium chain length aliphatic Polyhydroxyalkanoate + H2O → Pre existent Polyhydroxyalkanoate granule + 3 hydroxynonanoic acid + H+  (cytosol)
   Genes: PP_5004

38. Poly  3 hydroxyalkanoate  polymerase  R 3 Hydroxyphenyldecanoyl CoA
   Pre existent Polyhydroxyalkanoate granule + 3 Hydroxyphenyldecanoyl CoA → C100 Medium chain length phenyl Polyhydroxyalkanoate + Coenzyme A  (cytosol)
   Genes: PP_5003

39. Poly 3 hydroxyalkanoate depolymerase  Phenyl C100
   C100 Medium chain length phenyl Polyhydroxyalkanoate + H2O → Pre existent Polyhydroxyalkanoate granule + 3 Hydroxy 10 phenyldecanoic acid + H+  (cytosol)
   Genes: PP_5004

40. Poly  3 hydroxyalkanoate  polymerase  R 3 Hydroxyphenylbutyryl CoA
   Pre existent Polyhydroxyalkanoate granule + 3 Hydroxyphenylbutanoyl CoA → C40 Medium chain length phenyl Polyhydroxyalkanoate + Coenzyme A  (cytosol)
   Genes: PP_5003

41. Poly 3 hydroxyalkanoate depolymerase  Phenyl C40
   C40 Medium chain length phenyl Polyhydroxyalkanoate + H2O → Pre existent Polyhydroxyalkanoate granule + 3 Hydroxyphenylbutanoic acid + H+  (cytosol)
   Genes: PP_5004

42. Poly  3 hydroxyalkanoate  polymerase  R 3 Hydroxyphenylpentanoyl CoA
   Pre existent Polyhydroxyalkanoate granule + 3 Hydroxyphenylpentanoyl CoA → C50 Medium chaing length phenyl Polyhydroxyalkanoate + Coenzyme A  (cytosol)
   Genes: PP_5003 or PP_5005

43. Poly 3 hydroxyalkanoate depolymerase  Phenyl C50
   C50 Medium chaing length phenyl Polyhydroxyalkanoate + H2O → Pre existent Polyhydroxyalkanoate granule + 3 Hydroxy 5 phenylpentanoic acic + H+  (cytosol)
   Genes: PP_5004

44. Poly  3 hydroxyalkanoate  polymerase  R 3 Hydroxyphenylhexanoyl CoA
   Pre existent Polyhydroxyalkanoate granule + 3 Hydroxyphenylhexanoyl CoA → C60 Medium chaing length phenyl Polyhydroxyalkanoate + Coenzyme A  (cytosol)
   Genes: PP_5003

45. Poly 3 hydroxyalkanoate depolymerase  Phenyl C60
   C60 Medium chaing length phenyl Polyhydroxyalkanoate + H2O → Pre existent Polyhydroxyalkanoate granule + 3 Hydroxy 6 phenylhexanoic acid + H+  (cytosol)
   Genes: PP_5004

46. Poly  3 hydroxyalkanoate  polymerase  R 3 Hydroxyphenylheptanoyl CoA
   Pre existent Polyhydroxyalkanoate granule + 3 Hydroxyphenylheptanoyl CoA → C70 Medium chain length phenyl Polyhydroxyalkanoate + Coenzyme A  (cytosol)
   Genes: PP_5003

47. Poly 3 hydroxyalkanoate depolymerase  Phenyl C70
   C70 Medium chain length phenyl Polyhydroxyalkanoate + H2O → Pre existent Polyhydroxyalkanoate granule + 3 Hydroxy 7 phenylheptanoic acid + H+  (cytosol)
   Genes: PP_5004

48. Poly  3 hydroxyalkanoate  polymerase  R 3 Hydroxyphenyloctanoyl CoA
   Pre existent Polyhydroxyalkanoate granule + 3 Hydroxyphenyloctanoyl CoA → C80 Medium chain length phenyl Polyhydroxyalkanoate + Coenzyme A  (cytosol)
   Genes: PP_5003

49. Poly 3 hydroxyalkanoate depolymerase  Phenyl C80
   C80 Medium chain length phenyl Polyhydroxyalkanoate + H2O → Pre existent Polyhydroxyalkanoate granule + 3 Hydroxy 8 phenyloctanoic acid + H+  (cytosol)
   Genes: PP_5004

50. Poly  3 hydroxyalkanoate  polymerase  R 3 Hydroxyphenylnonanoyl CoA
   Pre existent Polyhydroxyalkanoate granule + 3 Hydroxyphenylnonanoyl CoA → C90 Medium chain length phenyl Polyhydroxyalkanoate + Coenzyme A  (cytosol)
   Genes: PP_5003

51. Poly 3 hydroxyalkanoate depolymerase  Phenyl C90
   C90 Medium chain length phenyl Polyhydroxyalkanoate + H2O → Pre existent Polyhydroxyalkanoate granule + 3 Hydroxy 9 phenylnonanoic acid + H+  (cytosol)
   Genes: PP_5004

52. Poly  3 hydroxyalkanoate  polymerase  R 3 Hydroxyacetylthiobutanoyl CoA
   Pre existent Polyhydroxyalkanoate granule + 3 Hydroxy 4 acetylthiobutanyl CoA → C40 Medium chain length acetylthio Polyhydroxyalkanoate + Coenzyme A  (cytosol)
   Genes: PP_5003 or PP_5005

53. Poly 3 hydroxyalkanoate depolymerase  Acetylthio C40
   C40 Medium chain length acetylthio Polyhydroxyalkanoate + H2O → Pre existent Polyhydroxyalkanoate granule + 3 Hydroxy 4 acetylthiobutanoic acid + H+  (cytosol)
   Genes: PP_5004

54. Poly  3 hydroxyalkanoate  polymerase  R 3 Hydroxyacetylthiohexanoyl CoA
   Pre existent Polyhydroxyalkanoate granule + 3 Hydroxy 6 acetylthiohexanoyl CoA → C60 Medium chain length acetylthio Polyhydroxyalkanoate + Coenzyme A  (cytosol)
   Genes: PP_5003 or PP_5005

55. Poly 3 hydroxyalkanoate depolymerase  Acetylthio C60
   C60 Medium chain length acetylthio Polyhydroxyalkanoate + H2O → Pre existent Polyhydroxyalkanoate granule + 3 Hydroxy 6acetylthiohexanoic acid + H+  (cytosol)
   Genes: PP_5004

56. R 3 Hydroxyacid Acyl CoA Synthetase  Acetylthio C60
   3 Hydroxy 6acetylthiohexanoic acid + ATP C10H12N5O13P3 + Coenzyme A → 3 Hydroxy 6 acetylthiohexanoyl CoA + AMP C10H12N5O7P + Diphosphate  (cytosol)
   Genes: PP_4549 or PP_4550

57. 3 hydroxyacyl Coa dehydratase   3R  3 hydroxy 6 acetylthiohexanoyl CoA
   3 Hydroxy 6 acetylthiohexanoyl CoA ⇌ 6 acetylthiohex 2 enoyl CoA + H2O  (cytosol)
   Genes: PP_4552 or PP_4817

58. R hydroxy acetylthio acyl CoA thioesterase  Acetylthio C60
   3 Hydroxy 6 acetylthiohexanoyl CoA + H2O → 3 Hydroxy 6acetylthiohexanoic acid + Coenzyme A + H+  (cytosol)
   Genes: PP_4762

59. R  Hydroxyacyl CoANADP oxidoreductase
   3 Oxo 6 acetylthiohexanoyl CoA + H+ + Nicotinamide adenine dinucleotide phosphate - reduced ⇌ 3 Hydroxy 6 acetylthiohexanoyl CoA + Nicotinamide adenine dinucleotide phosphate  (cytosol)
   Genes: PP_1914

60. R 3 Hydroxyacid Acyl CoA Synthetase  Acetylthio C40
   3 Hydroxy 4 acetylthiobutanoic acid + ATP C10H12N5O13P3 + Coenzyme A → 3 Hydroxy 4 acetylthiobutanyl CoA + AMP C10H12N5O7P + Diphosphate  (cytosol)
   Genes: PP_4549 or PP_4550

61. 3 hydroxyacyl Coa dehydratase   3R  3 hydroxy 4 acetylthiobutanoyl CoA
   3 Hydroxy 4 acetylthiobutanyl CoA ⇌ 4 acetylthiobut 2 enoyl CoA + H2O  (cytosol)
   Genes: PP_4817

62. R hydroxy acetylthio acyl CoA thioesterase  Acetylthio C40
   3 Hydroxy 4 acetylthiobutanyl CoA + H2O → 3 Hydroxy 4 acetylthiobutanoic acid + Coenzyme A + H+  (cytosol)
   Genes: PP_4762

63. R 3 Hydroxyacid Acyl CoA Synthetase  Phenyl C90
   3 Hydroxy 9 phenylnonanoic acid + ATP C10H12N5O13P3 + Coenzyme A → 3 Hydroxyphenylnonanoyl CoA + AMP C10H12N5O7P + Diphosphate  (cytosol)
   Genes: PP_4549 or PP_4550

64. 3 hydroxyacyl Coa dehydratase   3R  3 hydroxyphenylnonanoyl CoA
   3 Hydroxyphenylnonanoyl CoA ⇌ H2O + Phenyl nona 2 enoyl CoA  (cytosol)
   Genes: PP_4552 or PP_4817

65. R hydroxy phenyl acyl CoA thioesterase  Phenyl C90
   3 Hydroxyphenylnonanoyl CoA + H2O → 3 Hydroxy 9 phenylnonanoic acid + Coenzyme A + H+  (cytosol)
   Genes: PP_4762

66. R  Hydroxyacyl CoANADP oxidoreductase
   3 Oxophenylnonanoyl CoA + H+ + Nicotinamide adenine dinucleotide phosphate - reduced ⇌ 3 Hydroxyphenylnonanoyl CoA + Nicotinamide adenine dinucleotide phosphate  (cytosol)
   Genes: PP_1914

67. R 3 Hydroxyacid Acyl CoA Synthetase  Phenyl C80
   3 Hydroxy 8 phenyloctanoic acid + ATP C10H12N5O13P3 + Coenzyme A → 3 Hydroxyphenyloctanoyl CoA + AMP C10H12N5O7P + Diphosphate  (cytosol)
   Genes: PP_4549 or PP_4550

68. 3 hydroxyacyl Coa dehydratase   3R  3 hydroxyphenyloctanoyl CoA
   3 Hydroxyphenyloctanoyl CoA ⇌ H2O + Phenyl octa 2 enoyl CoA  (cytosol)
   Genes: PP_4552 or PP_4817

69. R hydroxy phenyl acyl CoA thioesterase  Phenyl C80
   3 Hydroxyphenyloctanoyl CoA + H2O → 3 Hydroxy 8 phenyloctanoic acid + Coenzyme A + H+  (cytosol)
   Genes: PP_4762

70. R  Hydroxyacyl CoANADP oxidoreductase
   3 Oxophenyloctanoyl CoA + H+ + Nicotinamide adenine dinucleotide phosphate - reduced ⇌ 3 Hydroxyphenyloctanoyl CoA + Nicotinamide adenine dinucleotide phosphate  (cytosol)
   Genes: PP_1914

71. R 3 Hydroxyacid Acyl CoA Synthetase  Phenyl C70
   3 Hydroxy 7 phenylheptanoic acid + ATP C10H12N5O13P3 + Coenzyme A → 3 Hydroxyphenylheptanoyl CoA + AMP C10H12N5O7P + Diphosphate  (cytosol)
   Genes: PP_4549 or PP_4550

72. 3 hydroxyacyl Coa dehydratase   3R  3 hydroxyphenylheptanoyl CoA
   3 Hydroxyphenylheptanoyl CoA ⇌ H2O + Phenyl hepta 2 enoyl CoA  (cytosol)
   Genes: PP_4552 or PP_4817

73. R hydroxy phenyl acyl CoA thioesterase  Phenyl C70
   3 Hydroxyphenylheptanoyl CoA + H2O → 3 Hydroxy 7 phenylheptanoic acid + Coenzyme A + H+  (cytosol)
   Genes: PP_4762

74. R  Hydroxyacyl CoANADP oxidoreductase
   3 Oxophenylheptanoyl CoA + H+ + Nicotinamide adenine dinucleotide phosphate - reduced ⇌ 3 Hydroxyphenylheptanoyl CoA + Nicotinamide adenine dinucleotide phosphate  (cytosol)
   Genes: PP_1914

75. R 3 Hydroxyacid Acyl CoA Synthetase  Phenyl C60
   3 Hydroxy 6 phenylhexanoic acid + ATP C10H12N5O13P3 + Coenzyme A → 3 Hydroxyphenylhexanoyl CoA + AMP C10H12N5O7P + Diphosphate  (cytosol)
   Genes: PP_4549 or PP_4550

76. 3 hydroxyacyl Coa dehydratase   3R  3 hydroxyphenylhexanoyl CoA
   3 Hydroxyphenylhexanoyl CoA ⇌ H2O + Phenyl hexa 2 enoyl CoA  (cytosol)
   Genes: PP_4552 or PP_4817

77. R hydroxy phenyl acyl CoA thioesterase  Phenyl C60
   3 Hydroxyphenylhexanoyl CoA + H2O → 3 Hydroxy 6 phenylhexanoic acid + Coenzyme A + H+  (cytosol)
   Genes: PP_4762

78. R  Hydroxyacyl CoANADP oxidoreductase
   3 Oxophenylhexanoyl CoA + H+ + Nicotinamide adenine dinucleotide phosphate - reduced ⇌ 3 Hydroxyphenylhexanoyl CoA + Nicotinamide adenine dinucleotide phosphate  (cytosol)
   Genes: PP_1914

79. R 3 Hydroxyacid Acyl CoA Synthetase  Phenyl C50
   3 Hydroxy 5 phenylpentanoic acic + ATP C10H12N5O13P3 + Coenzyme A → 3 Hydroxyphenylpentanoyl CoA + AMP C10H12N5O7P + Diphosphate  (cytosol)
   Genes: PP_4549 or PP_4550

80. 3 hydroxyacyl Coa dehydratase   3R  3 hydroxyphenylpentanoyl CoA
   3 Hydroxyphenylpentanoyl CoA ⇌ H2O + Phenyl pent 2 enoyl CoA  (cytosol)
   Genes: PP_4552 or PP_4817

81. R hydroxy phenyl acyl CoA thioesterase  Phenyl C50
   3 Hydroxyphenylpentanoyl CoA + H2O → 3 Hydroxy 5 phenylpentanoic acic + Coenzyme A + H+  (cytosol)
   Genes: PP_4762

82. R  Hydroxyacyl CoANADP oxidoreductase
   3 Oxophenylpentanoyl CoA + H+ + Nicotinamide adenine dinucleotide phosphate - reduced ⇌ 3 Hydroxyphenylpentanoyl CoA + Nicotinamide adenine dinucleotide phosphate  (cytosol)
   Genes: PP_1914

83. R 3 Hydroxyacid Acyl CoA Synthetase  Phenyl C40
   3 Hydroxyphenylbutanoic acid + ATP C10H12N5O13P3 + Coenzyme A → 3 Hydroxyphenylbutanoyl CoA + AMP C10H12N5O7P + Diphosphate  (cytosol)
   Genes: PP_4549 or PP_4550

84. 3 hydroxyacyl Coa dehydratase   3R  3 hydroxyphenylbutanoyl CoA
   3 Hydroxyphenylbutanoyl CoA ⇌ H2O + 4 Phenyl but 2 enoyl CoA  (cytosol)
   Genes: PP_4817

85. R hydroxy phenyl acyl CoA thioesterase  Phenyl C40
   3 Hydroxyphenylbutanoyl CoA + H2O → 3 Hydroxyphenylbutanoic acid + Coenzyme A + H+  (cytosol)
   Genes: PP_4762

86. R  Hydroxyacyl CoANADP oxidoreductase
   3 Oxophenylbutanoyl CoA + H+ + Nicotinamide adenine dinucleotide phosphate - reduced ⇌ 3 Hydroxyphenylbutanoyl CoA + Nicotinamide adenine dinucleotide phosphate  (cytosol)
   Genes: PP_1914

87. R 3 Hydroxyacid Acyl CoA Synthetase  Phenyl C100
   3 Hydroxy 10 phenyldecanoic acid + ATP C10H12N5O13P3 + Coenzyme A → 3 Hydroxyphenyldecanoyl CoA + AMP C10H12N5O7P + Diphosphate  (cytosol)
   Genes: PP_4549 or PP_4550

88. 3 hydroxyacyl Coa dehydratase   3R  3 hydroxyphenyldecanoyl CoA
   3 Hydroxyphenyldecanoyl CoA ⇌ H2O + Phenyl deca 2 enoyl CoA  (cytosol)
   Genes: PP_4817

89. R hydroxy phenyl acyl CoA thioesterase  Phenyl C100
   3 Hydroxyphenyldecanoyl CoA + H2O → 3 Hydroxy 10 phenyldecanoic acid + Coenzyme A + H+  (cytosol)
   Genes: PP_4762

90. R  Hydroxyacyl CoANADP oxidoreductase
   3 Oxophenyldecanoyl CoA + H+ + Nicotinamide adenine dinucleotide phosphate - reduced ⇌ 3 Hydroxyphenyldecanoyl CoA + Nicotinamide adenine dinucleotide phosphate  (cytosol)
   Genes: PP_1914

91. R 3 Hydroxyacid Acyl CoA Synthetase  C90
   3 hydroxynonanoic acid + ATP C10H12N5O13P3 + Coenzyme A → 3 Hydroxynonanoyl CoA + AMP C10H12N5O7P + Diphosphate  (cytosol)
   Genes: PP_0763 or PP_4549 or PP_4550

92. 3 hydroxyacyl Coa dehydratase   3R  3 hydroxynonanoyl CoA
   3 Hydroxynonanoyl CoA ⇌ H2O + Nona 2 enoyl CoA  (cytosol)
   Genes: PP_4552 or PP_4817

93. R hydroxy acyl CoA thioesterase  C90
   3 Hydroxynonanoyl CoA + H2O → 3 hydroxynonanoic acid + Coenzyme A + H+  (cytosol)
   Genes: PP_4762

94. 3R  3 Hydroxyacyl CoANADP oxidoreductase
   3 Oxononanoyl CoA + H+ + Nicotinamide adenine dinucleotide phosphate - reduced ⇌ 3 Hydroxynonanoyl CoA + Nicotinamide adenine dinucleotide phosphate  (cytosol)
   Genes: PP_1914

95. R 3 Hydroxyacid Acyl CoA Synthetase  C70
   3 hydroxyheptanoic acid + ATP C10H12N5O13P3 + Coenzyme A → 3 Hydroxyheptanoyl CoA + AMP C10H12N5O7P + Diphosphate  (cytosol)
   Genes: PP_0763 or PP_4549 or PP_4550

96. 3 hydroxyacyl Coa dehydratase   3R  3 hydroxyheptanoyl CoA
   3 Hydroxyheptanoyl CoA ⇌ H2O + Hep 2 enoyl CoA  (cytosol)
   Genes: PP_4552 or PP_4817

97. R hydroxy acyl CoA thioesterase  C70
   3 Hydroxyheptanoyl CoA + H2O → 3 hydroxyheptanoic acid + Coenzyme A + H+  (cytosol)
   Genes: PP_4762

98. 3R  3 Hydroxyacyl CoANADP oxidoreductase
   3 oxoheptanoyl CoA + H+ + Nicotinamide adenine dinucleotide phosphate - reduced ⇌ 3 Hydroxyheptanoyl CoA + Nicotinamide adenine dinucleotide phosphate  (cytosol)
   Genes: PP_1914

99. R 3 Hydroxyacid Acyl CoA Synthetase  C50
   3 Hydroxypentanoic acid + ATP C10H12N5O13P3 + Coenzyme A → 3 Hydroxpypentoyl CoA + AMP C10H12N5O7P + Diphosphate  (cytosol)
   Genes: PP_0763 or PP_4549 or PP_4550

100. 3 hydroxyacyl Coa dehydratase   3R  3 hydroxypentanoyl CoA
   3 Hydroxpypentoyl CoA ⇌ H2O + Pent-2-enoyl-CoA  (cytosol)
   Genes: PP_4552 or PP_4817

101. R hydroxy acyl CoA thioesterase  C50
   3 Hydroxpypentoyl CoA + H2O → 3 Hydroxypentanoic acid + Coenzyme A + H+  (cytosol)
   Genes: PP_4762

102. R 3 Hydroxyacid Acyl CoA Synthetase  C40
   ATP C10H12N5O13P3 + (R)-3-Hydroxybutanoate + Coenzyme A → (R)-3-Hydroxybutyryl-CoA + AMP C10H12N5O7P + Diphosphate  (cytosol)
   Genes: PP_0763 or PP_4549 or PP_4550

103. R 3 Hydroxyacid Acyl CoA Synthetase  C60
   3 hydroxyhexanoic acid + ATP C10H12N5O13P3 + Coenzyme A → (R)-Hydroxyhexanoyl-CoA + AMP C10H12N5O7P + Diphosphate  (cytosol)
   Genes: PP_0763 or PP_4549 or PP_4550

104. 3 hydroxyacyl Coa dehydratase   3R  3 hydroxyhexanoyl CoA
   (R)-Hydroxyhexanoyl-CoA ⇌ H2O + Trans-Hex-2-enoyl-CoA  (cytosol)
   Genes: PP_4552 or PP_4817

105. R hydroxy acyl CoA thioesterase  C60
   (R)-Hydroxyhexanoyl-CoA + H2O → 3 hydroxyhexanoic acid + Coenzyme A + H+  (cytosol)
   Genes: PP_4762

106. 3R  3 Hydroxyacyl CoANADP oxidoreductase, EC 1.1.1.36
   3-Oxohexanoyl-CoA + H+ + Nicotinamide adenine dinucleotide phosphate - reduced ⇌ (R)-Hydroxyhexanoyl-CoA + Nicotinamide adenine dinucleotide phosphate  (cytosol)
   Genes: PP_1914

107. R 3 Hydroxyacid Acyl CoA Synthetase  C142
   3 hydroxy 5Z 8Z tetradecedienic acid + ATP C10H12N5O13P3 + Coenzyme A → 3 hydroxy 5Z 8Z tetradecedienyl CoA + AMP C10H12N5O7P + Diphosphate  (cytosol)
   Genes: PP_0763 or PP_4549 or PP_4550

108. 3 hydroxyacyl Coa dehydratase   3R  3 hydroxy 5Z 8Z  tetradecedienyl CoA
   3 hydroxy 5Z 8Z tetradecedienyl CoA ⇌ H2O + Trans cis cis tetradec 2 5 8 trienoyl CoA  (cytosol)
   Genes: PP_4817

109. R hydroxy acyl CoA thioesterase  C142
   3 hydroxy 5Z 8Z tetradecedienyl CoA + H2O → 3 hydroxy 5Z 8Z tetradecedienic acid + Coenzyme A + H+  (cytosol)
   Genes: PP_4762

110. R  Hydroxyacyl CoANADP oxidoreductase
   3 oxo 5Z 8Z tetradec dienyl CoA + H+ + Nicotinamide adenine dinucleotide phosphate - reduced ⇌ 3 hydroxy 5Z 8Z tetradecedienyl CoA + Nicotinamide adenine dinucleotide phosphate  (cytosol)
   Genes: PP_1914

111. R 3 Hydroxyacid Acyl CoA Synthetase  C141
   3 hydroxy 5Z tetradecenic acid + ATP C10H12N5O13P3 + Coenzyme A → 3 hydroxy 5Z tetradecenyl CoA + AMP C10H12N5O7P + Diphosphate  (cytosol)
   Genes: PP_0763 or PP_4549 or PP_4550

112. 3 hydroxyacyl Coa dehydratase   3R  3 hydroxy  5Z  tetradecenyl CoA
   3 hydroxy 5Z tetradecenyl CoA ⇌ H2O + Trans cis tetradeca 2 5 dienoyl CoA  (cytosol)
   Genes: PP_4817

113. R hydroxy acyl CoA thioesterase  C141
   3 hydroxy 5Z tetradecenyl CoA + H2O → 3 hydroxy 5Z tetradecenic acid + Coenzyme A + H+  (cytosol)
   Genes: PP_4762

114. R  Hydroxyacyl CoANADP oxidoreductase
   3 oxo 5Z tetradecenyl CoA + H+ + Nicotinamide adenine dinucleotide phosphate - reduced ⇌ 3 hydroxy 5Z tetradecenyl CoA + Nicotinamide adenine dinucleotide phosphate  (cytosol)
   Genes: PP_1914

115. R 3 Hydroxyacid Acyl CoA Synthetase  C141
   3 hydroxy cis myristol 7 en + ATP C10H12N5O13P3 + Coenzyme A → (R)-3-hydroxy-cis-myristol-7-eoyl-CoA + AMP C10H12N5O7P + Diphosphate  (cytosol)
   Genes: PP_0763 or PP_4549 or PP_4550

116. 3 hydroxyacyl Coa dehydratase   3R  3 hydroxy  7Z  tetradecenyl CoA
   (R)-3-hydroxy-cis-myristol-7-eoyl-CoA ⇌ H2O + Trans cis tetradeca 2 7 dienoyl CoA  (cytosol)
   Genes: PP_4817

117. R hydroxy acyl CoA thioesterase  C141
   (R)-3-hydroxy-cis-myristol-7-eoyl-CoA + H2O → 3 hydroxy cis myristol 7 en + Coenzyme A + H+  (cytosol)
   Genes: PP_4762

118. R  Hydroxyacyl CoANADP oxidoreductase
   3 oxo 7Z tetradecenyl CoA + H+ + Nicotinamide adenine dinucleotide phosphate - reduced ⇌ (R)-3-hydroxy-cis-myristol-7-eoyl-CoA + Nicotinamide adenine dinucleotide phosphate  (cytosol)
   Genes: PP_1914

119. R 3 Hydroxyacid Acyl CoA Synthetase  C140
   3 Hydroxytetradecanoic acid + ATP C10H12N5O13P3 + Coenzyme A → (R)-3-hydroxytetradecanoyl-coa + AMP C10H12N5O7P + Diphosphate  (cytosol)
   Genes: PP_0763 or PP_4549 or PP_4550

120. 3 hydroxyacyl Coa dehydratase   3R  3 hydroxytetradecanoyl CoA
   (R)-3-hydroxytetradecanoyl-coa ⇌ H2O + Trans-Tetradec-2-enoyl-CoA  (cytosol)
   Genes: PP_4817

121. R hydroxy acyl CoA thioesterase  C140
   (R)-3-hydroxytetradecanoyl-coa + H2O → 3 Hydroxytetradecanoic acid + Coenzyme A + H+  (cytosol)
   Genes: PP_4762

122. 3R  3 Hydroxyacyl CoANADP oxidoreductase, EC 1.1.1.36
   3-Oxotetradecanoyl-CoA + H+ + Nicotinamide adenine dinucleotide phosphate - reduced ⇌ (R)-3-hydroxytetradecanoyl-coa + Nicotinamide adenine dinucleotide phosphate  (cytosol)
   Genes: PP_1914

123. R 3 Hydroxyacid Acyl CoA Synthetase  C121d6
   3 Hydroxydodecanoic 6 en acid + ATP C10H12N5O13P3 + Coenzyme A → 3 hydroxy 6Z dodedecenyl CoA + AMP C10H12N5O7P + Diphosphate  (cytosol)
   Genes: PP_0763 or PP_4549 or PP_4550

124. 3 hydroxyacyl Coa dehydratase   R  3 hydroxy  6Z  dodedecenyl CoA
   3 hydroxy 6Z dodedecenyl CoA ⇌ Trans cis dodedec 2 6 dienoyl CoA + H2O  (cytosol)
   Genes: PP_4817

125. R hydroxy acyl CoA thioesterase  C121d6
   3 hydroxy 6Z dodedecenyl CoA + H2O → 3 Hydroxydodecanoic 6 en acid + Coenzyme A + H+  (cytosol)
   Genes: PP_4762

126. R  Hydroxyacyl CoANADP oxidoreductase
   3 oxo 6Z dodedecenyl CoA + H+ + Nicotinamide adenine dinucleotide phosphate - reduced ⇌ 3 hydroxy 6Z dodedecenyl CoA + Nicotinamide adenine dinucleotide phosphate  (cytosol)
   Genes: PP_1914

127. R 3 Hydroxyacid Acyl CoA Synthetase  C121
   3 Hydroxydodecanoic 5 en acid + ATP C10H12N5O13P3 + Coenzyme A → (R)-Hydroxydodecanoyl-5-en-CoA + AMP C10H12N5O7P + Diphosphate  (cytosol)
   Genes: PP_0763 or PP_4549 or PP_4550

128. 3 hydroxyacyl Coa dehydratase   3R  3 hydroxy  5Z  dodedecenyl CoA
   (R)-Hydroxydodecanoyl-5-en-CoA ⇌ Trans cis dodedeca 2 5 dienoyl CoA + H2O  (cytosol)
   Genes: PP_4817

129. R hydroxy acyl CoA thioesterase  C121
   (R)-Hydroxydodecanoyl-5-en-CoA + H2O → 3 Hydroxydodecanoic 5 en acid + Coenzyme A + H+  (cytosol)
   Genes: PP_4762

130. R  Hydroxyacyl CoANADP oxidoreductase
   3 oxo 5Z dodedecenyl CoA + H+ + Nicotinamide adenine dinucleotide phosphate - reduced ⇌ (R)-Hydroxydodecanoyl-5-en-CoA + Nicotinamide adenine dinucleotide phosphate  (cytosol)
   Genes: PP_1914

131. R 3 Hydroxyacid Acyl CoA Synthetase  C120
   3 Hydroxydodecanoic acid + ATP C10H12N5O13P3 + Coenzyme A → (R)-3-Hydroxydodecanoyl-CoA + AMP C10H12N5O7P + Diphosphate  (cytosol)
   Genes: PP_0763 or PP_4549 or PP_4550

132. 3 hydroxyacyl Coa dehydratase   3R  3 hydroxydodecanoyl CoA
   (R)-3-Hydroxydodecanoyl-CoA ⇌ Trans-Dodec-2-enoyl-CoA + H2O  (cytosol)
   Genes: PP_4817

133. R hydroxy acyl CoA thioesterase  C120
   (R)-3-Hydroxydodecanoyl-CoA + H2O → 3 Hydroxydodecanoic acid + Coenzyme A + H+  (cytosol)
   Genes: PP_4762

134. R  Hydroxyacyl CoANADP oxidoreductase
   3-Oxododecanoyl-CoA + H+ + Nicotinamide adenine dinucleotide phosphate - reduced ⇌ (R)-3-Hydroxydodecanoyl-CoA + Nicotinamide adenine dinucleotide phosphate  (cytosol)
   Genes: PP_1914

135. R 3 Hydroxyacid Acyl CoA Synthetase  C101
   3 Hydroxy 4Z decenic acid + ATP C10H12N5O13P3 + Coenzyme A → 3 Hydroxy 4Z decenoyl CoA + AMP C10H12N5O7P + Diphosphate  (cytosol)
   Genes: PP_0763 or PP_4549 or PP_4550

136. 3 hydroxyacyl Coa dehydratase   R  3 hydroxy  4Z  decenyl CoA
   3 Hydroxy 4Z decenoyl CoA ⇌ 2 trans 4 cis decadienoyl CoA + H2O  (cytosol)
   Genes: PP_4817

137. R hydroxy phenyl acyl CoA thioesterase  C101
   3 Hydroxy 4Z decenoyl CoA + H2O → 3 Hydroxy 4Z decenic acid + Coenzyme A + H+  (cytosol)
   Genes: PP_4762

138. 3R  3 Hydroxyacyl CoANADP oxidoreductase
   3 oxo 4Z decenoyl CoA + H+ + Nicotinamide adenine dinucleotide phosphate - reduced ⇌ 3 Hydroxy 4Z decenoyl CoA + Nicotinamide adenine dinucleotide phosphate  (cytosol)
   Genes: PP_1914

139. R 3 Hydroxyacid Acyl CoA Synthetase  C100
   3 hydroxydecanoic acid + ATP C10H12N5O13P3 + Coenzyme A → (R)-Hydroxydecanoyl-CoA + AMP C10H12N5O7P + Diphosphate  (cytosol)
   Genes: PP_0763 or PP_4549 or PP_4550

140. 3 hydroxyacyl Coa dehydratase   3R  3 hydroxydecanoyl CoA
   (R)-Hydroxydecanoyl-CoA ⇌ Trans-Dec-2-enoyl-CoA + H2O  (cytosol)
   Genes: PP_4817

141. R hydroxy acyl CoA thioesterase  C100
   (R)-Hydroxydecanoyl-CoA + H2O → 3 hydroxydecanoic acid + Coenzyme A + H+  (cytosol)
   Genes: PP_4762

142. 3R  3 Hydroxyacyl CoANADP oxidoreductase, EC 1.1.1.36
   3-Oxodecanoyl-CoA + H+ + Nicotinamide adenine dinucleotide phosphate - reduced ⇌ (R)-Hydroxydecanoyl-CoA + Nicotinamide adenine dinucleotide phosphate  (cytosol)
   Genes: PP_1914

143. R 3 Hydroxyacid Acyl CoA Synthetase  C80
   3 hydroxyoctanoic acid + ATP C10H12N5O13P3 + Coenzyme A → (R)-Hydroxyoctanoyl-CoA + AMP C10H12N5O7P + Diphosphate  (cytosol)
   Genes: PP_0763 or PP_4549 or PP_4550

144. 3 hydroxyacyl Coa dehydratase   3R  3 hydroxyoctanoyl CoA
   (R)-Hydroxyoctanoyl-CoA ⇌ H2O + Trans-Oct-2-enoyl-CoA  (cytosol)
   Genes: PP_4552 or PP_4817

145. R hydroxy acyl CoA thioesterase  C80
   (R)-Hydroxyoctanoyl-CoA + H2O → 3 hydroxyoctanoic acid + Coenzyme A + H+  (cytosol)
   Genes: PP_4762

146. 3R  3 Hydroxyacyl CoANADP oxidoreductase, EC 1.1.1.36
   3-Oxooctanoyl-CoA + H+ + Nicotinamide adenine dinucleotide phosphate - reduced ⇌ (R)-Hydroxyoctanoyl-CoA + Nicotinamide adenine dinucleotide phosphate  (cytosol)
   Genes: PP_1914

147. 3 Hydroxy 4 Acetylthiobutanoyl CoA Hydrolase
   3 Hydroxy 4 acetylthiobutanyl CoA + H2O → 3 Hydroxy 4 acetylthiobutanoic acid + Coenzyme A + H+  (cytosol)
   Genes: PP_4762

148. R 3 Hydroxyacid Acyl CoA Synthetase  C160
   3 Hydroxyhexadecanoic acid + ATP C10H12N5O13P3 + Coenzyme A → 3 Hydroxyhexadecanoyl CoA + AMP C10H12N5O7P + Diphosphate  (cytosol)
   Genes: PP_0763 or PP_4549 or PP_4550

149. 3 hydroxyacyl Coa dehydratase   3R  3 hydroxyhexadecanoyl CoA
   3 Hydroxyhexadecanoyl CoA ⇌ H2O + Trans-Hexadec-2-enoyl-CoA  (cytosol)
   Genes: PP_4817

150. R hydroxy acyl CoA thioesterase  C160
   3 Hydroxyhexadecanoyl CoA + H2O → 3 Hydroxyhexadecanoic acid + Coenzyme A + H+  (cytosol)
   Genes: PP_4762

Genes: PP_1408, PP_0763, PP_4549, PP_4550, PP_4762, PP_5004, PP_5003, PP_5005, PP_4552, PP_4817, PP_1914